SRR9205705.asm1 (Gibbons-Lab/2021_microbiome_course_data): Exchange and demand reactions
Organism: an organism or community that the file does not name
228 reactions.

Boundary reactions, cytosol, leaves the system: 2-Octaprenyl-6-hydroxyphenol; Aminoacetaldehyde; Siroheme.

Boundary reactions, extracellular space, both ways: 1,4-alpha-D-glucan; 2,5-diketo-D-gluconate; N 2 methyl 3 5 dinitrophenyl 4 methyl 3 5 dinitroaniline; 2 methylpropanoic acid; D-Glycerate 2-phosphate; 2-Phosphoglycolate; N N bis 3 5 dinitrotolyl amine; 3 AMP; 3 CMP; Guanosine 3 phosphate; 3 methylbutanoic acid; 3-Phospho-D-glycerate; 3 UMP; 4-Aminobutanoate; 4-Aminobenzoate; 4-Amino-5-hydroxymethyl-2-methylpyrimidine; Trans 4 Hydroxy L proline; 4 Oxopentanoate; 5'-deoxyribose; 6-Phospho-D-gluconate; L-alanine-D-glutamate-meso-2,6-diaminoheptanedioate; L-alanine-L-glutamate; Alpha L Arabinan; L-Cysteate; 3 hydroxyheptanoic acid; 3 Hydroxy 7 phenylheptanoic acid; 3 Hydroxy 6 phenylhexanoic acid; 3 Hydroxy 8 phenyloctanoic acid; 3 Hydroxy 5 phenylpentanoic acic; D-Arabitol; Acetaldehyde; N-Acetyl-D-glucosamine; N-Acetyl-L-glutamate; N-Acetyl-D-mannosamine; R Acetoin; 2-Oxoglutarate; D-Alanine; L-Alanine; Alginate 5 units of D mannuronate completelly acetylated; Allantoin; N-Acetyl-D-glucosamine(anhydrous)N-Acetylmuramic acid; L-Arabinose; Alpha-L-Arabinan (3 subunits); Arbutin 6-phosphate; Arbutin; L-Arginine; L-Ascorbate; L-Asparagine; L-Aspartate; Biotin; Benzoate; Calcium; L-Carnosine; Cellobiose; Choline; Choline sulfate; N,N'-diacetylchitobiose; Citrate; Chloride; CO2; Co2+; L-Carnitine; Copper; L-Cysteine; 2,3-dihydroxybenzoate; Deoxyadenosine; Decanoate (n-C10:0); Deoxycytidine; Deoxyguanosine; Dihydroxyacetone; Diacetyl; Deoxyinosine; Deoxyuridine; Enterochelin; Ethanolamine; D-Fructose 6-phosphate; Formaldehyde; Fe2+; Iron (Fe3+); Fe(III)dicitrate; 2-3-dihydroxybenzoylserine trimer-Fe-III; Ferrypyoverdine P putida KT2440 specific; Fe-enterobactin; Folate; Formate; D-Fructose; Sn-Glycero-3-phosphocholine; Glycerophosphoglycerol; Glycerophosphoserine; D-Glucose 6-phosphate; Beta D-Galactose; D-Galactose; Galactitol; D-Galacturonate; D-Glucosamine 6-phosphate; D-Glucosamine; Glycolaldehyde; D-Glucose; D-Glucuronate; L-Glutamine; L-Glutamate; Beta-1,3/1,4-glucan (Barley, n=4, Glc beta1->3,4 Glc); Beta-1,3/1,4-glucan (Barley, n=6, Glc beta1->3,4 Glc); Glycine; D-Glyceraldehyde; Glycine betaine; Glycerol 2-phosphate; Glycerol 3-phosphate; Glycerol; Reduced glutathione; Guanine; Hydrogen peroxide; H2O; Hydrogen sulfide; H+; L-Histidine; Heptanoate; Hexanoate (n-C6:0); Isobutanol; L-Isoleucine; Indole; Myo-Inositol; Inosine; Iron bound extracellular staphyloferrin A; Iron bound extracellular staphyloferrin B; Potassium; L-Lactate; Lactose; L-Leucine; Laminaribiose; L-Lysine; L-Lyxose; M-Xylene; L-Malate; Maltose; D-Mannose 6-phosphate; D-Mannose; Mannotriose (beta-1,4); Melibiose; Methanol; D-Methionine; L-Methionine; L methionine R oxide; L Methionine S oxide; Magnesium; Manganese; D-Mannitol; Molybdate; Methanesulfonate; Nitrous oxide.

Boundary reactions, extracellular space, both ways: Nicotinamide; Ammonium; NMN; Nitrite; Nitrate; Nitric oxide; O2; Octadecenoate (n-C18:1); Octanoate (n-C8:0); Oxalate; P-methyltoluene; Phenylacetaldehyde; Phenylethyl alcohol; Phenethylamine; Phosphoenolpyruvate; L-Phenylalanine; 7 Phenylheptanoic acid; 6 Phenylhexanoic acid; Protoheme; 8 Phenyloctanoic acid; 5 phenylvaleric acid; Phosphate; Propanoyl phosphate; Phosphonate; L-Proline; L-Prolinylglycine; O-Phospho-L-serine; Pentanoate; Putrescine; Pyoverdine P putida specific; Alpha-D-Ribose 5-phosphate; Raffinose; D-Ribose; Riboflavin C17H20N4O6; L-Rhamnose; Salmochelin-S4; Salmochelin-S4-Fe-III; D-Sorbitol; Selenate; D-Serine; L-Serine; Siroheme; Selenite; Sulfite; Sulfate; Spermidine; Staphyloferrin A; Staphyloferrin B; Sucrose; D-tartrate; Taurine; Tetrathionate; Thiamin; L-Threonine; L-Threonine O-3-phosphate; Thymine; Thymidine; 2 4 6 Trinitrotoluene; Toluene; Trehalose; L-Tryptophan; Thiosulfate; L-Tyrosine; Undecaprenyl diphosphate; Undecaprenyl phosphate; UDPglucose; Uracil; Urea; L-Valine; Xanthosine; Xylotriose; D-Xylose; Xylan (4 backbone units, 1 glcur side chain); Xylobiose; Zinc.